CH (cumbof/muODE): glyphosate degradation III
Organism: an organism or community that the file does not name
6 reactions and 2 genes.

- H2O + PPi => 2 Phosphate + H+ in the cytosol. diphosphate phosphohydrolase (EC 3.6.1.1), encoded by CP036523_1_369. KEGG R00004; MetaNetX MNXR100808.
- H2O + Triphosphate => PPi + Phosphate + H+ in the cytosol. Triphosphate phosphohydrolase (EC 3.6.1.1), encoded by CP036523_1_369. KEGG R00138; MetaNetX MNXR103069.
- PRPP + Adenine => PPi + H+ + AMP in the cytosol. AMP:diphosphate phospho-D-ribosyltransferase (EC 2.4.2.7), encoded by CP036523_1_1792. KEGG R00190; MetaNetX MNXR95482.
- PRPP + Guanine => PPi + H+ + GMP in the cytosol. GMP:diphosphate 5-phospho-alpha-D-ribosyltransferase (EC 2.4.2.7), encoded by CP036523_1_1792. KEGG R01229; MetaNetX MNXR100409.
- PRPP + 5-Amino-4-imidazolecarboxyamide => PPi + H+ + AICAR in the cytosol. 1-(5'-Phosphoribosyl)-5-amino-4-imidazolecarboxamide:pyrophosphate phosphoribosyltransferase (EC 2.4.2.7), encoded by CP036523_1_1792. KEGG R04378; MetaNetX MNXR95483.
- PPi + H+ + AICAR <=> PRPP + C04051 in the cytosol. adenine phosphoribosyltransferase (EC 2.4.2.7), encoded by CP036523_1_1792. KEGG R04378; MetaNetX MNXR95483.

Genes: CP036523_1_369, CP036523_1_1792